One subsystem of output (mishakula-group/BioEMMA_article), a genome-scale metabolic model of an organism or community that the file does not name: 5 reactions and 11 genes.

1. 3-aminopropanal:NAD+ oxidoreductase, EC 1.2.1.5
   2 H+ + NADH + beta-Alanine <-> H2O + NAD + 3-Aminopropanal  (cytosol)
   Genes: GJPNBCKF_00715 or GJPNBCKF_01519 or GJPNBCKF_02933 or GJPNBCKF_03039 or GJPNBCKF_03333 or GJPNBCKF_03409 or GJPNBCKF_03979 or GJPNBCKF_04011 or GJPNBCKF_04182

2. putrescine:2-oxoglutarate aminotransferase, EC 2.6.1.82
   2-Oxoglutarate + Putrescine -> L-Glutamate + 4-Aminobutanal  (cytosol)
   Genes: GJPNBCKF_00240 or GJPNBCKF_01885

3. 4-aminobutanal:NAD+ 1-oxidoreductase, EC 1.2.1.19, 1.5.1.35
   H2O + NAD + 4-Aminobutanal -> 2 H+ + NADH + GABA  (cytosol)
   Genes: GJPNBCKF_00715 or GJPNBCKF_01519 or GJPNBCKF_02933 or GJPNBCKF_03039 or GJPNBCKF_03333 or GJPNBCKF_03409 or GJPNBCKF_03979 or GJPNBCKF_04011 or GJPNBCKF_04182

4. rxn05118, EC 2.6.1.82
   4-Aminobutanal <-> H2O + 1-Pyrroline  (cytosol)
   Genes: GJPNBCKF_00240 or GJPNBCKF_01885

5. 1-pyrroline dehydrogenase, EC 1.2.1.19, 1.5.1.35
   2 H2O + NAD + 1-Pyrroline -> 2 H+ + NADH + GABA  (cytosol)
   Genes: GJPNBCKF_00715 or GJPNBCKF_02933 or GJPNBCKF_03039 or GJPNBCKF_03333 or GJPNBCKF_03409 or GJPNBCKF_03979 or GJPNBCKF_04011 or GJPNBCKF_04182

Genes: GJPNBCKF_00715, GJPNBCKF_01519, GJPNBCKF_02933, GJPNBCKF_03039, GJPNBCKF_03333, GJPNBCKF_03409, GJPNBCKF_03979, GJPNBCKF_04011, GJPNBCKF_04182, GJPNBCKF_00240, GJPNBCKF_01885

Subsystem: putrescine degradation I